Drug metabolism - cytochrome P450 in an organism or community that the file does not name
Subsystem of 1496.32061.PATRIC.KEGGprot.bhi (csbl/cdifficile_diet_interactions), a genome-scale metabolic model of an organism or community that the file does not name. It holds 3 reactions and 2 genes.
The model file names no subsystems; reactions are grouped by the subsystem or pathway that their identifiers have in BiGG, VMH, KEGG or MetaCyc, so a group may be only a fragment of its pathway.
Gene identifiers with a prefix, such as toc:Toce_0214, appear to be sequence matches in KEGG and can belong to other species.

reaction | equation | compartment | EC | gene rule | PMID
2-phenyl-1,3-propanediol monocarbamate:NAD+ oxidoreductase | 2-Phenyl-1,3-propanediol monocarbamate + NAD <-> 3-Carbamoyl-2-phenylpropionaldehyde + NADH + H+ | cytosol | 1.1.1.1 | toc:Toce_0214 or pfu:PF0075 | -
4-hydroxy-5-phenyltetrahydro-1,3-oxazin-2-one:NAD+ oxidoreductase | 4-Hydroxy-5-phenyltetrahydro-1,3-oxazin-2-one + NAD -> 5-Phenyl-1,3-oxazinane-2,4-dione + NADH + H+ | cytosol | 1.1.1.1 | toc:Toce_0214 or pfu:PF0075 | -
alcophosphamide:NAD+ oxidoreductase | Aldophosphamide + NADH + H+ <-> Alcophosphamide + NAD | cytosol | 1.1.1.1 | toc:Toce_0214 or pfu:PF0075 | -